SRR9222511.asm1 (Gibbons-Lab/2021_microbiome_course_data): Lysine biosynthesis
Organism: an organism or community that the file does not name
6 reactions and 4 genes.
The model file names no subsystems; reactions are grouped by the subsystem or pathway that their identifiers have in BiGG, VMH, KEGG or MetaCyc, so a group may be only a fragment of its pathway.

1. Dihydrodipicolinate reductase (NADH) reversible, EC 1.3.1.26
   2,3-Dihydrodipicolinate + H+ + Nicotinamide adenine dinucleotide - reduced → Nicotinamide adenine dinucleotide + 2,3,4,5-Tetrahydrodipicolinate  (cytosol)
   Genes: k141_218_59

2. L-2,3,4,5-tetrahydrodipicolinate N2-acetyltransferase, EC 2.3.1.-, 2.3.1.89
   Acetyl-CoA + H2O + 2,3,4,5-Tetrahydrodipicolinate ⇌ Coenzyme A + N-Acetyl-L-2-amino-6-oxopimelate  (cytosol)
   Genes: k141_2549_66

3. E N-acetyl-L,L-diaminopimelate aminotransferase, EC 2.6.1.-
   L-Glutamate + N-Acetyl-L-2-amino-6-oxopimelate ⇌ 2-Oxoglutarate + N6-Acetyl-LL-2,6-diaminoheptanedioate  (cytosol)
   Genes: k141_1494_278

4. AACT
   Acetyl-CoA + 2-Oxoglutarate + H2O + 2 H+ ⇌ Coenzyme A + 2 Hydroxybutane 1 2 4 tricarboxylate C7H7O7  (cytosol)
   Genes: k141_2549_80

5. HCITI
   2 Hydroxybutane 1 2 4 tricarboxylate C7H7O7 ⇌ Homoisocitrate C7H7O7  (cytosol)

6. HICITD
   Homoisocitrate C7H7O7 + Nicotinamide adenine dinucleotide ⇌ 2 Oxoadipate + CO2 + 3 H+ + Nicotinamide adenine dinucleotide - reduced  (cytosol)
   Genes: k141_2549_80